Reactions with no subsystem in Tenacibaculum dicentrarchi (part 2 of 2)
Subsystem of KBase model GCF_001483385.1, a genome-scale metabolic model of Tenacibaculum dicentrarchi. It holds 182 reactions and 159 genes.

- NADH + H+ + 4-methyl-trans-hex-2-enoyl-ACP => NAD + 4-methyl-hexanoyl-ACP in the cytosol. 4-methyl-trans-hex-2-enoyl-ACP:NAD+ oxidoreductase (A-specific) (EC 1.3.1.0), encoded by AUW17_RS07550.
- Malonyl-acyl-carrierprotein- + 4-methyl-hexanoyl-ACP => CO2 + ACP + 6-methyl-3-oxo-octanoyl-ACP in the cytosol. 4-methyl-hexanoyl-ACP:malonyl-[acyl-carrier-protein] C-acyltransferase (decarboxylating) (EC 2.3.1.0), encoded by AUW17_RS08790 and AUW17_RS10900 and AUW17_RS11290 and AUW17_RS01265 and AUW17_RS02455.
- NADPH + H+ + 6-methyl-3-oxo-octanoyl-ACP <=> NADP + 6-methyl-3-hydroxy-octanoyl-ACP in the cytosol. 6-methyl-3-oxo-octanoyl-ACP:NADP+ oxidoreductase (EC 1.1.1.0), encoded by AUW17_RS06010 and AUW17_RS04210.
- 6-methyl-3-hydroxy-octanoyl-ACP => H2O + 6-methyl-trans-oct-2-enoyl-ACP in the cytosol. 6-methyl-3-hydroxy-octanoyl-ACP hydro-lyase (EC 4.2.1.0), no gene assigned.
- NADH + H+ + 6-methyl-trans-oct-2-enoyl-ACP => NAD + 6-methyl-octanoyl-ACP in the cytosol. 6-methyl-trans-oct-2-enoyl-ACP:NAD+ oxidoreductase (A-specific) (EC 1.3.1.0), encoded by AUW17_RS07550.
- Malonyl-acyl-carrierprotein- + 6-methyl-octanoyl-ACP => CO2 + ACP + 8-methyl-3-oxo-decanoyl-ACP in the cytosol. 6-methyl-octanoyl-ACP:malonyl-[acyl-carrier-protein] C-acyltransferase (decarboxylating) (EC 2.3.1.0), encoded by AUW17_RS08790 and AUW17_RS10900 and AUW17_RS11290 and AUW17_RS01265 and AUW17_RS02455.
- NADPH + H+ + 8-methyl-3-oxo-decanoyl-ACP <=> NADP + 8-methyl-3-hydroxy-decanoyl-ACP in the cytosol. 8-methyl-3-oxo-decanoyl-ACP:NADP+ oxidoreductase (EC 1.1.1.0), encoded by AUW17_RS06010 and AUW17_RS04210.
- 8-methyl-3-hydroxy-decanoyl-ACP => H2O + 8-methyl-trans-dec-2-enoyl-ACP in the cytosol. 8-methyl-3-hydroxy-decanoyl-ACP hydro-lyase (EC 4.2.1.0), no gene assigned.
- NADH + H+ + 8-methyl-trans-dec-2-enoyl-ACP => NAD + 8-methyl-decanoyl-ACP in the cytosol. 8-methyl-trans-dec-2-enoyl-ACP:NAD+ oxidoreductase (A-specific) (EC 1.3.1.0), encoded by AUW17_RS07550.
- Malonyl-acyl-carrierprotein- + 8-methyl-decanoyl-ACP => CO2 + ACP + 10-methyl-3-oxo-dodecanoyl-ACP in the cytosol. 8-methyl-decanoyl-ACP:malonyl-[acyl-carrier-protein] C-acyltransferase (decarboxylating) (EC 2.3.1.0), encoded by AUW17_RS08790 and AUW17_RS10900 and AUW17_RS11290 and AUW17_RS01265 and AUW17_RS02455.
- NADPH + H+ + 10-methyl-3-oxo-dodecanoyl-ACP <=> NADP + 10-methyl-3-hydroxy-dodecanoyl-ACP in the cytosol. 10-methyl-3-oxo-dodecanoyl-ACP:NADP+ oxidoreductase (EC 1.1.1.0), encoded by AUW17_RS06010 and AUW17_RS04210.
- 10-methyl-3-hydroxy-dodecanoyl-ACP => H2O + 10-methyl-trans-dodec-2-enoyl-ACP in the cytosol. 10-methyl-3-hydroxy-dodecanoyl-ACP hydro-lyase (EC 4.2.1.0), no gene assigned.
- NADH + H+ + 10-methyl-trans-dodec-2-enoyl-ACP => NAD + 10-methyl-dodecanoyl-ACP in the cytosol. 10-methyl-trans-dodec-2-enoyl-ACP:NAD+ oxidoreductase (A-specific) (EC 1.3.1.0), encoded by AUW17_RS07550.
- Malonyl-acyl-carrierprotein- + 10-methyl-dodecanoyl-ACP => CO2 + ACP + 12-methyl-3-oxo-tetra-decanoyl-ACP in the cytosol. 10-methyl-dodecanoyl-ACP:malonyl-[acyl-carrier-protein] C-acyltransferase (decarboxylating) (EC 2.3.1.0), encoded by AUW17_RS08790 and AUW17_RS10900 and AUW17_RS11290 and AUW17_RS01265 and AUW17_RS02455.
- NADPH + H+ + 12-methyl-3-oxo-tetra-decanoyl-ACP <=> NADP + 12-methyl-3-hydroxy-tetra-decanoyl-ACP in the cytosol. 12-methyl-3-oxo-tetra-decanoyl-ACP:NADP+ oxidoreductase (EC 1.1.1.0), encoded by AUW17_RS06010 and AUW17_RS04210.
- 12-methyl-3-hydroxy-tetra-decanoyl-ACP => H2O + 12-methyl-trans-tetra-dec-2-enoyl-ACP in the cytosol. 12-methyl-3-hydroxy-tetra-decanoyl-ACP hydro-lyase (EC 4.2.1.0), no gene assigned.
- NADH + H+ + 12-methyl-trans-tetra-dec-2-enoyl-ACP => NAD + 12-methyl-tetra-decanoyl-ACP in the cytosol. 12-methyl-trans-tetra-dec-2-enoyl-ACP:NAD+ oxidoreductase (A-specific) (EC 1.3.1.0), encoded by AUW17_RS07550.
- Malonyl-acyl-carrierprotein- + 12-methyl-tetra-decanoyl-ACP => CO2 + ACP + 14-methyl-3-oxo-hexa-decanoyl-ACP in the cytosol. 12-methyl-tetra-decanoyl-ACP:malonyl-[acyl-carrier-protein] C-acyltransferase (decarboxylating) (EC 2.3.1.0), encoded by AUW17_RS08790 and AUW17_RS10900 and AUW17_RS11290 and AUW17_RS01265 and AUW17_RS02455.
- NADPH + H+ + 14-methyl-3-oxo-hexa-decanoyl-ACP <=> NADP + 14-methyl-3-hydroxy-hexa-decanoyl-ACP in the cytosol. 14-methyl-3-oxo-hexa-decanoyl-ACP:NADP+ oxidoreductase (EC 1.1.1.0), encoded by AUW17_RS06010 and AUW17_RS04210.
- 14-methyl-3-hydroxy-hexa-decanoyl-ACP => H2O + 14-methyl-trans-hexa-dec-2-enoyl-ACP in the cytosol. 14-methyl-3-hydroxy-hexa-decanoyl-ACP hydro-lyase (EC 4.2.1.0), no gene assigned.
- NADH + H+ + 14-methyl-trans-hexa-dec-2-enoyl-ACP => NAD + 14-methyl-hexa-decanoyl-ACP in the cytosol. 14-methyl-trans-hexa-dec-2-enoyl-ACP:NAD+ oxidoreductase (A-specific) (EC 1.3.1.0), encoded by AUW17_RS07550.
- Citrate <=> Isocitrate in the cytosol. citrate hydroxymutase (EC 4.2.1.3), encoded by AUW17_RS06005 and AUW17_RS05990.
- => DNA replication in the cytosol. DNA replication, encoded by AUW17_RS04370 and AUW17_RS05965 and AUW17_RS06565 and AUW17_RS00320 and AUW17_RS06485 and AUW17_RS09925 and AUW17_RS09815 and AUW17_RS11255 and AUW17_RS04835 and AUW17_RS00215 and AUW17_RS02085 and AUW17_RS06575 and AUW17_RS10335 and AUW17_RS07945 and AUW17_RS03440 and AUW17_RS11185 and AUW17_RS03140 and AUW17_RS07875.
- H2O + gly-asp-L <=> Glycine + L-Aspartate in the cytosol. aminopeptidase (EC 3.4.13.18), encoded by AUW17_RS01705 or AUW17_RS04495.
- H2O + Gly-Phe <=> Glycine + L-Phenylalanine in the cytosol. Gly-Phe aminopeptidase (EC 3.4.11.2), encoded by AUW17_RS01705 or AUW17_RS04495.
- H2O + L-alanylglycine <=> Glycine + L-Alanine in the cytosol. aminopeptidase (EC 3.4.13.18), encoded by AUW17_RS01705 or AUW17_RS04495.
- H2O + Gly-Tyr <=> Glycine + L-Tyrosine in the cytosol. Gly-Try aminopeptidase (EC 3.4.11.2), encoded by AUW17_RS01705 or AUW17_RS04495.
- H2O + Gly-Gln <=> Glycine + L-Glutamine in the cytosol. aminopeptidase (EC 3.4.13.18), encoded by AUW17_RS01705 or AUW17_RS04495.
- H2O + Gly-Cys <=> Glycine + L-Cysteine in the cytosol. Gly-Cys aminopeptidase (EC 3.4.11.2), encoded by AUW17_RS01705 or AUW17_RS04495.
- H2O + gly-glu-L <=> L-Glutamate + Glycine in the cytosol. methionyl aminopeptidase, encoded by AUW17_RS01705 or AUW17_RS04495.
- ATP + L-Glutamate + 10-Formyltetrahydrofolate => ADP + Phosphate + H+ + 10-Formyl-THF-L-glutamate in the cytosol. 10-Formyltetrahydrofolate:L-glutamate ligase (ADP-forming) (EC 6.3.2.12, 6.3.2.17), encoded by AUW17_RS02315.
- H2O + ala-L-glu-L <=> L-Glutamate + L-Alanine in the cytosol. methionyl aminopeptidase, encoded by AUW17_RS01705 or AUW17_RS04495.
- 2-Oxoglutarate + 4-Hydroxy-L-glutamate <=> L-Glutamate + 4-Hydroxy-2-oxoglutarate in the cytosol. 4-Hydroxy-L-glutamate:2-oxoglutarate aminotransferase (EC 2.6.1.23), encoded by AUW17_RS12190 and AUW17_RS06785 and AUW17_RS02205.
- H2O + ala-L-Thr-L <=> L-Alanine + L-Threonine in the cytosol. methionyl aminopeptidase, encoded by AUW17_RS01705 or AUW17_RS04495.
- H2O + Ala-Gln <=> L-Alanine + L-Glutamine in the cytosol. aminopeptidase (EC 3.4.13.18), encoded by AUW17_RS01705 or AUW17_RS04495.
- H2O + ala-L-asp-L <=> L-Alanine + L-Aspartate in the cytosol. aminopeptidase (EC 3.4.13.18), encoded by AUW17_RS01705 or AUW17_RS04495.
- H2O + Ala-His <=> L-Alanine + L-Histidine in the cytosol. aminopeptidase (EC 3.4.13.18), encoded by AUW17_RS01705 or AUW17_RS04495.
- H2O + H+ + met-L-ala-L <=> L-Alanine + L-Methionine in the cytosol. methionyl aminopeptidase, encoded by AUW17_RS01705 or AUW17_RS04495.
- H2O + Gly-Met <=> Glycine + L-Methionine in the cytosol. aminopeptidase (EC 3.4.13.18), encoded by AUW17_RS01705 or AUW17_RS04495.
- H2O + Gly-Leu <=> Glycine + L-Leucine in the cytosol. Gly-Leu aminopeptidase (EC 3.4.11.2), encoded by AUW17_RS01705 or AUW17_RS04495.
- H2O + gly-asn-L <=> Glycine + L-Asparagine in the cytosol. methionyl aminopeptidase, encoded by AUW17_RS01705 or AUW17_RS04495.
- NAD + TTP <=> NADP + H+ + dTDP in the cytosol. NAD kinase (dTTP) (EC 2.7.1.23), encoded by AUW17_RS02040.
- H2O + gly-pro-L => Glycine + L-Proline in the cytosol. methionyl aminopeptidase, encoded by AUW17_RS01705 or AUW17_RS04495.
- O2 + 2 2-Methylbutyryl-CoA => 2 H2O + 2 Tiglyl-CoA in the cytosol. (S)-2-methylbutanoyl-CoA:oxygen 2,3-oxidoreductase (EC 1.3.99.2), encoded by AUW17_RS09395 and AUW17_RS09550 and AUW17_RS02280.
- ATP + CoA + fa4 => PPi + AMP + fa4coa in the cytosol. FACOAL150(anteiso) (EC 6.2.1.3), encoded by AUW17_RS07295.
- ATP + H2CO3 + AIR => ADP + Phosphate + H+ + 5'-Phosphoribosyl-4-carboxy-5-aminoimidazole in the cytosol. NCAIR synthetase and NCAIR mutase, encoded by AUW17_RS10145 and AUW17_RS10130.
- NADH + H+ + 14-methyl-trans-pentadec-2-enoyl-ACP => NAD + 14-methyl-pentadecanoyl-ACP in the cytosol. 14-methyl-trans-pentadec-2-enoyl-ACP:NAD+ oxidoreductase (A-specific) (EC 1.3.1.0), encoded by AUW17_RS07550.
- H2O + AIR <=> 0.5 O2 + Phosphate + H+ + Glycolaldehyde + Toxopyrimidine in the cytosol. 4-amino-5-hydroxymethyl-2-methylpyrimidine synthetase, encoded by AUW17_RS04160.
- Acetyl-CoA + Carboxybiotin-carboxyl-carrier protein => Malonyl-CoA + Holo-[carboxylase] in the cytosol. Acetyl-CoA:carbon-dioxide ligase (ADP-forming) (EC 6.4.1.2), encoded by AUW17_RS02125 and AUW17_RS07045.
- NADH + H+ + 10-methyl-trans-undec-2-enoyl-ACP => NAD + 10-methyl-undecanoyl-ACP in the cytosol. 10-methyl-trans-undec-2-enoyl-ACP:NAD+ oxidoreductase (A-specific) (EC 1.3.1.0), encoded by AUW17_RS07550.
- Malonyl-acyl-carrierprotein- + 10-methyl-undecanoyl-ACP => CO2 + ACP + 12-methyl-3-oxo-tridecanoyl-ACP in the cytosol. 10-methyl-undecanoyl-ACP:malonyl-[acyl-carrier-protein] C-acyltransferase (decarboxylating) (EC 2.3.1.0), encoded by AUW17_RS08790 and AUW17_RS10900 and AUW17_RS11290 and AUW17_RS01265 and AUW17_RS02455.
- NADPH + H+ + 12-methyl-3-oxo-tridecanoyl-ACP <=> NADP + 12-methyl-3-hydroxy-tridecanoyl-ACP in the cytosol. 12-methyl-3-oxo-tridecanoyl-ACP:NADP+ oxidoreductase (EC 1.1.1.0), encoded by AUW17_RS06010 and AUW17_RS04210.
- NADH + H+ + 6-methyl-trans-hept-2-enoyl-ACP => NAD + 6-methyl-heptanoyl-ACP in the cytosol. 6-methyl-trans-hept-2-enoyl-ACP:NAD+ oxidoreductase (A-specific) (EC 1.3.1.0), encoded by AUW17_RS07550.
- Malonyl-acyl-carrierprotein- + 6-methyl-heptanoyl-ACP => CO2 + ACP + 8-methyl-3-oxo-nonanoyl-ACP in the cytosol. 6-methyl-heptanoyl-ACP:malonyl-[acyl-carrier-protein] C-acyltransferase (decarboxylating) (EC 2.3.1.0), encoded by AUW17_RS08790 and AUW17_RS10900 and AUW17_RS11290 and AUW17_RS01265 and AUW17_RS02455.
- NADPH + H+ + 8-methyl-3-oxo-nonanoyl-ACP <=> NADP + 8-methyl-3-hydroxy-nonanoyl-ACP in the cytosol. 8-methyl-3-oxo-nonanoyl-ACP:NADP+ oxidoreductase (EC 1.1.1.0), encoded by AUW17_RS06010 and AUW17_RS04210.
- H+ + dATP + GMP <=> GDP + dADP in the cytosol. guanylate kinase (GMP:dATP), encoded by AUW17_RS11035.
- => RNA transcription in the cytosol. RNA transcription, encoded by AUW17_RS01420 and AUW17_RS09315 and AUW17_RS04105 and AUW17_RS11285 and AUW17_RS00975 and AUW17_RS00510 and AUW17_RS09310 and AUW17_RS04480 and AUW17_RS04900.
- O2 + 4 H+ + 4 Cytochrome c2+ <=> 2 H2O + 4 Cytochrome c3+ in the cytosol. Ferrocytochrome-c:oxygen oxidoreductase (EC 1.7.2.1, 1.9.3.1), encoded by AUW17_RS11965 or AUW17_RS09200 or AUW17_RS11365 or AUW17_RS11960 or AUW17_RS11360 or AUW17_RS09210 or AUW17_RS09210.
- H2O + NAD + Aminoacetaldehyde => NADH + Glycine + 2 H+ in the cytosol. aldehyde dehydrogenase (aminoacetaldehyde, NAD), encoded by AUW17_RS01310.
- H2O + Ala-Leu => L-Alanine + L-Leucine in the cytosol. aminopeptidase (EC 3.4.13.18), encoded by AUW17_RS01705 or AUW17_RS04495.
- ATP + CoA + fa12 => PPi + AMP + fa12coa in the cytosol. FACOAL170(anteiso) (EC 6.2.1.3), encoded by AUW17_RS07295.
- => Protein biosynthesis in the cytosol. Protein biosynthesis, encoded by AUW17_RS11645 and AUW17_RS11230 and AUW17_RS08400 and AUW17_RS04055 and AUW17_RS04070 and AUW17_RS01680 and AUW17_RS08460 and AUW17_RS04660 and AUW17_RS02120 and AUW17_RS09390 and AUW17_RS04050 and AUW17_RS01670 and AUW17_RS04475 and AUW17_RS04605 and AUW17_RS08465 and AUW17_RS10660 and AUW17_RS04090 and AUW17_RS08670 and AUW17_RS00260 and AUW17_RS11495 and AUW17_RS06335 and AUW17_RS00055 and AUW17_RS04110 and AUW17_RS06770 and AUW17_RS08480 and AUW17_RS00905 and AUW17_RS09330 and AUW17_RS09320 and AUW17_RS04075 and AUW17_RS00265 and AUW17_RS08085 and AUW17_RS08415 and AUW17_RS03695 and AUW17_RS11615 and AUW17_RS00865 and AUW17_RS01675 and AUW17_RS07005 and AUW17_RS05735 and AUW17_RS08425 and AUW17_RS00705 and AUW17_RS01800 and AUW17_RS01485 and AUW17_RS08405 and AUW17_RS10595 and AUW17_RS04095 and AUW17_RS08435 and AUW17_RS11175 and AUW17_RS12295 and AUW17_RS03700 and AUW17_RS04065 and AUW17_RS05725 and AUW17_RS08410 and AUW17_RS10590 and AUW17_RS08450 and AUW17_RS12625 and AUW17_RS08420 and AUW17_RS01640 and AUW17_RS08430 and AUW17_RS10960 and AUW17_RS10895 and AUW17_RS04100 and AUW17_RS08445 and AUW17_RS08455 and AUW17_RS04265 and AUW17_RS08440 and AUW17_RS05730 and AUW17_RS08475 and AUW17_RS04060 and AUW17_RS10580 and AUW17_RS09325 and AUW17_RS08395.
- ALCTT <=> 2-Oxo-3-hydroxyisovalerate in the cytosol. 2-Acetolactate methylmutase (EC 5.4.99.3), encoded by AUW17_RS05680.
- hexadecanoyl-acp + Malonyl-acyl-carrierprotein- => CO2 + ACP + 3-Oxooctodecanoyl-ACP in the cytosol. 3-Oxooctodecanoyl-ACP:malonyl-[acyl-carrier-protein] C-acyltransferase (decarboxylating) (EC 2.3.1.0), encoded by AUW17_RS08790 and AUW17_RS10900 and AUW17_RS11290 and AUW17_RS01265 and AUW17_RS02455.
- NADPH + H+ + 3-Oxooctodecanoyl-ACP <=> NADP + 3-Hydroxyoctodecanoyl-ACP in the cytosol. 3-Hydroxyoctodecanoyl-ACP:NADP+ oxidoreductase (EC 1.1.1.0), encoded by AUW17_RS06010 and AUW17_RS04210.
- H2O + 5-Hydroxyisourate => CO2 + H+ + (R)-Allantoin in the cytosol. rxn04132, no gene assigned.
- D-mannose-6-phosphate <=> D-fructose-6-phosphate in the cytosol. D-mannose-6-phosphate aldose-ketose-isomerase (EC 5.3.1.8), encoded by AUW17_RS03845 and AUW17_RS07140.
- D-glucose-6-phosphate <=> D-fructose-6-phosphate in the cytosol. D-glucose-6-phosphate aldose-ketose-isomerase (EC 5.3.1.9), encoded by AUW17_RS00630.
- 3 H2O + H2S + 3 Oxidizedferredoxin <=> 6 H+ + Sulfite + 3 Reducedferredoxin in the cytosol. sulphite reductase (EC 1.8.7.1), encoded by AUW17_RS05585.
- ATP + CoA + fa1 => PPi + AMP + fa1coa in the cytosol. FACOAL140(ISO) (EC 6.2.1.3), encoded by AUW17_RS07295.
- NADH + H+ + 4-methyl-trans-pent-2-enoyl-ACP => NAD + 4-methyl-pentanoyl-ACP in the cytosol. 4-methyl-trans-pent-2-enoyl-ACP:NAD+ oxidoreductase (A-specific) (EC 1.3.1.0), encoded by AUW17_RS07550.
- Malonyl-acyl-carrierprotein- + 4-methyl-pentanoyl-ACP => CO2 + ACP + 6-methyl-3-oxo-heptanoyl-ACP in the cytosol. 4-methyl-pentanoyl-ACP:malonyl-[acyl-carrier-protein] C-acyltransferase (decarboxylating) (EC 2.3.1.0), encoded by AUW17_RS08790 and AUW17_RS10900 and AUW17_RS11290 and AUW17_RS01265 and AUW17_RS02455.
- NADPH + H+ + 6-methyl-3-oxo-heptanoyl-ACP <=> NADP + 6-methyl-3-hydroxy-heptanoyl-ACP in the cytosol. 6-methyl-3-oxo-heptanoyl-ACP:NADP+ oxidoreductase (EC 1.1.1.0), encoded by AUW17_RS06010 and AUW17_RS04210.
- NADH + H+ + 12-methyl-trans-tridec-2-enoyl-ACP => NAD + 12-methyl-tridecanoyl-ACP in the cytosol. 12-methyl-trans-tridec-2-enoyl-ACP:NAD+ oxidoreductase (A-specific) (EC 1.3.1.0), encoded by AUW17_RS07550.
- Malonyl-acyl-carrierprotein- + 12-methyl-tridecanoyl-ACP => CO2 + ACP + 14-methyl-3-oxo-pentadecanoyl-ACP in the cytosol. 12-methyl-tridecanoyl-ACP:malonyl-[acyl-carrier-protein] C-acyltransferase (decarboxylating) (EC 2.3.1.0), encoded by AUW17_RS08790 and AUW17_RS10900 and AUW17_RS11290 and AUW17_RS01265 and AUW17_RS02455.
- NADPH + H+ + 14-methyl-3-oxo-pentadecanoyl-ACP <=> NADP + 14-methyl-3-hydroxy-pentadecanoyl-ACP in the cytosol. 14-methyl-3-oxo-pentadecanoyl-ACP:NADP+ oxidoreductase (EC 1.1.1.0), encoded by AUW17_RS06010 and AUW17_RS04210.
- H2O + Glycerone-phosphate => Phosphate + Glycerone in the cytosol. Glycerone phosphate phosphohydrolase (alkaline optimum) (EC 3.1.3.1, 3.1.3.2), encoded by AUW17_RS09880 and AUW17_RS11125.
- ATP + CoA + fa11 => PPi + AMP + fa11coa in the cytosol. FACOAL170(ISO) (EC 6.2.1.3), encoded by AUW17_RS07295.
- ATP + CoA + fa3 => PPi + AMP + fa3coa in the cytosol. FACOAL150(ISO) (EC 6.2.1.3), encoded by AUW17_RS07295.
- NAD + Dihydrolipoamide <=> NADH + H+ + Lipoamide in the cytosol. Dihydrolipoamide:NAD+ oxidoreductase (EC 1.8.1.4), encoded by AUW17_RS08090 or AUW17_RS08090 or AUW17_RS10200.
- NADH + H+ + 8-methyl-trans-non-2-enoyl-ACP => NAD + 8-methyl-nonanoyl-ACP in the cytosol. 8-methyl-trans-non-2-enoyl-ACP:NAD+ oxidoreductase (A-specific) (EC 1.3.1.0), encoded by AUW17_RS07550.
- Malonyl-acyl-carrierprotein- + 8-methyl-nonanoyl-ACP => CO2 + ACP + 10-methyl-3-oxo-undecanoyl-ACP in the cytosol. 8-methyl-nonanoyl-ACP:malonyl-[acyl-carrier-protein] C-acyltransferase (decarboxylating) (EC 2.3.1.0), encoded by AUW17_RS08790 and AUW17_RS10900 and AUW17_RS11290 and AUW17_RS01265 and AUW17_RS02455.
- NADPH + H+ + 10-methyl-3-oxo-undecanoyl-ACP <=> NADP + 10-methyl-3-hydroxy-undecanoyl-ACP in the cytosol. 10-methyl-3-oxo-undecanoyl-ACP:NADP+ oxidoreductase (EC 1.1.1.0), encoded by AUW17_RS06010 and AUW17_RS04210.
- H2O + 5-Hydroxyisourate => CO2 + H+ + Allantoin in the cytosol. rxn04133, no gene assigned.
- NADP + Protein dithiol <=> NADPH + H+ + Protein disulfide in the cytosol. protein-dithiol:NADP+ oxidoreductase (EC 1.8.1.8), encoded by AUW17_RS01925 and AUW17_RS11500 and AUW17_RS01930.
- NADH + H+ + trans-Octodec-2-enoyl-ACP => NAD + Octodecanoyl-ACP in the cytosol. trans-Octodec-2-enoyl-ACP:NAD+ oxidoreductase (A-specific) (EC 1.3.1.0), encoded by AUW17_RS07550.
- O2 + 2 Isobutyryl-CoA => 2 H2O + 2 Methacrylyl-CoA in the cytosol. 2-Methylpropanoyl-CoA:oxygen 2,3-oxidoreductase (EC 1.3.99.2), encoded by AUW17_RS09395 and AUW17_RS09550 and AUW17_RS02280.
- Palmitoyl-CoA + 1-hexadecanoyl-sn-glycerol 3-phosphate => CoA + 1,2-dihexadecanoyl-sn-glycerol 3-phosphate in the cytosol. palmitoyl-1-acylglycerol-3-phosphate O-acyltransferase (EC 2.3.1.51), encoded by AUW17_RS00650 and AUW17_RS00710.
- O2 + 2 2-Octaprenylphenol => 2 2-Octaprenyl-6-hydroxyphenol in the cytosol. 2-octaprenylphenol hydroxylase, no gene assigned.
- H+ + 5-Methylthioadenosine + L-Homoserine => H2O + S-Adenosyl-L-methionine in the cytosol. S-Adenosyl-L-methionine hydrolase (EC 3.3.1.2), no gene assigned.
- 2 H2O + NADP + H+ + 2 Citrulline + 2 NO => NADPH + 3 O2 + 2 L-Arginine in the cytosol. L-Arginine,NADPH:oxygen oxidoreductase (nitric-oxide-forming) (EC 1.14.13.39), no gene assigned.
- 2 Phosphatidylglycerol dioctadecanoyl => Glycerol + Stearoylcardiolipin (B. subtilis) in the cytosol. stearoyl-cardiolipin synthase, no gene assigned.
- NAD + 4-Hydroxy-benzylalcohol => NADH + H+ + p-Hydroxybenzaldehyde in the cytosol. 4-hydroxy-benzyl-alcohol dehydrogenase, no gene assigned.
- Isopentenyldiphosphate + all-trans-Heptaprenyl diphosphate => PPi + H+ + Farnesylfarnesylgeraniol in the cytosol. rxn12008 (EC 2.5.1.-), no gene assigned.
- O2 + 2-Octaprenyl-6-methoxyphenol => H2O + 2-Octaprenyl-6-methoxy-1,4-benzoquinone in the cytosol. 2-octaprenyl-6-methoxyphenol hydroxylase, no gene assigned.
- H2O + trdox + Peptide-L-methionine <=> trdrd + Peptide-L-methionine (R)-S-oxide in the cytosol. peptide-methionine:thioredoxin-disulfide S-oxidoreductase (EC 1.8.4.12), encoded by AUW17_RS01880.
- H2O2 + trdrd => 2 H2O + trdox in the cytosol. hydrogen peroxide reductase (thioredoxin) (EC 1.11.1.-), encoded by AUW17_RS10540 and AUW17_RS09505 and AUW17_RS12580 and AUW17_RS10830.
- TPP + ALCTT <=> Pyruvate + 2-Hydroxyethyl-ThPP in the cytosol. 2-Acetolactate pyruvate-lyase (carboxylating) (EC 2.2.1.6), encoded by AUW17_RS05675 and AUW17_RS05670.
- 2-Oxobutyrate + 2-Hydroxyethyl-ThPP <=> TPP + 2-Aceto-2-hydroxybutanoate in the cytosol. (S)-2-Aceto-2-hydroxybutanoate pyruvate-lyase (carboxylating) (EC 2.2.1.6), encoded by AUW17_RS05675 and AUW17_RS05670.